Glyoxylate and dicarboxylate metabolism in an organism or community that the file does not name
Subsystem of MegaModel for ASV00001 from 2 GCFs (ModelSEED/ProjectNotebooks), a genome-scale metabolic model of an organism or community that the file does not name. It holds 4 reactions and 5 genes.
The model file names no subsystems; reactions are grouped by the subsystem or pathway that their identifiers have in BiGG, VMH, KEGG or MetaCyc, so a group may be only a fragment of its pathway.

- 4-hydroxy-2-oxoglutarate(2-) ⇌ glyoxylate + Pyruvate in the cytosol. 2-dehydro-3-deoxy-phosphogluconate aldolase (EC 4.1.2.14), encoded by A4V09_RS02785 and A4V09_RS02785.
- glyoxylate + H2O + NAD+ → oxalate(2-) + 2 H+ + NADH in the cytosol. Glyoxylate Oxidase, encoded by A4V09_RS19270 or A4V09_RS10145.
- 2-Hydroxy-3-oxopropanoate + H+ + NADH → D-glycerate + NAD+ in the cytosol. tartronate semialdehyde reductase irreversible, encoded by A4V09_RS05875 or A4V09_RS12225.
- 2-Hydroxy-3-oxopropanoate + H+ + NADPH ⇌ D-glycerate + NADP+ in the cytosol. tartronate semialdehyde reductase, NADP (EC 1.1.1.60), encoded by A4V09_RS05875 or A4V09_RS12225.